Generated by homology with MetaCyc database (JunGeng/Microbiota-D3): inosine 5'-phosphate degradation
Organism: an organism or community that the file does not name
3 reactions and 4 genes.

1. IMP dehydrogenase;inosine-5'-monophosphate dehydrogenase;inosine 5'-monophosphate dehydrogenase (IMP-DEHYDROG-RXN), EC 1.1.1.205
   IMP + NAD+ + H2O ⇌ NADH + H+ + XMP  (system)
   Genes: WP_024853030.1
   Rhea 11711; KEGG R01130

2. xanthosine phosphorylase;purine nucleoside phosphorylase (XANTHOSINEPHOSPHORY-RXN), EC 2.4.2.1
   phosphate + xanthosine → alpha-D-ribose-1-phosphate + xanthine  (system)
   Genes: WP_024854207.1
   Evidence: PMID 11337031, 12180982
   Rhea 27639; KEGG R02297

3. xanthine:NAD+ oxidoreductase;xanthine dehydrogenase (RXN0-901), EC 1.17.1.4
   NAD+ + H2O + xanthine ⇌ NADH + H+ + urate  (system)
   Genes: WP_024852839.1 or WP_024852840.1
   Rhea 16672; KEGG R02103

Genes: WP_024853030.1, WP_024852839.1, WP_024852840.1, WP_024854207.1